Transport, Inner Membrane in Nocardia nova SH22a
Subsystem of KBase model GCF_000523235.1, a genome-scale metabolic model of Nocardia nova SH22a. It holds 23 reactions and 34 genes.
The model file names no subsystems; reactions are grouped by the subsystem or pathway that their identifiers have in BiGG, VMH, KEGG or MetaCyc, so a group may be only a fragment of its pathway.

- H2O [cytosol] + ATP [cytosol] + Glycerol-3-phosphate [extracellular space] => ADP [cytosol] + Phosphate [cytosol] + H+ [cytosol] + Glycerol-3-phosphate [cytosol]. ATP phosphohydrolase (glycerol-3-phosphate-importing) (EC 3.6.3.20, 7.6.2.j), encoded by NONO_RS15825 or (NONO_RS37515 and NONO_RS15820) or NONO_RS37510 or (NONO_RS32100 and NONO_RS37505 and NONO_RS15810).
- H2O [cytosol] + ATP [cytosol] + L-Leucine [extracellular space] => ADP [cytosol] + Phosphate [cytosol] + H+ [cytosol] + L-Leucine [cytosol]. nonpolar-amino-acid-transporting ATPase (EC 3.6.3.22), encoded by NONO_RS24960 or NONO_RS24965.
- H2O [cytosol] + ATP [cytosol] + L-Methionine [extracellular space] => ADP [cytosol] + Phosphate [cytosol] + L-Methionine [cytosol] + H+ [cytosol]. nonpolar-amino-acid-transporting ATPase (EC 3.6.3.22), encoded by NONO_RS15310 and NONO_RS15320.
- H2O [cytosol] + ATP [cytosol] + ethanesulfonate [extracellular space] => ADP [cytosol] + Phosphate [cytosol] + H+ [cytosol] + ethanesulfonate [cytosol]. ethanesulfonate transport via ABC system, encoded by NONO_RS23910 and NONO_RS23905 and NONO_RS35975 and NONO_RS23915 and NONO_RS23880 and NONO_RS35970.
- H2O [cytosol] + ATP [cytosol] + Taurine [extracellular space] => ADP [cytosol] + Phosphate [cytosol] + H+ [cytosol] + Taurine [cytosol]. ATP phosphohydrolase (taurine-importing) (EC 3.6.3.36, 3.A.1.17.-), encoded by (NONO_RS23910 and NONO_RS23905 and NONO_RS35975 and NONO_RS23915 and NONO_RS23880 and NONO_RS35970) or NONO_RS20285 or NONO_RS20280 or NONO_RS20290.
- L-Glutamate [extracellular space] + GABA [cytosol] <=> L-Glutamate [cytosol] + GABA [extracellular space]. 4-aminobutyrate/glutamate antiport, encoded by NONO_RS02900.
- H2O [cytosol] + ATP [cytosol] + D-Methionine [extracellular space] => ADP [cytosol] + Phosphate [cytosol] + H+ [cytosol] + D-Methionine [cytosol]. D-methionine transport via ABC system (EC 7.4.2.j), encoded by NONO_RS15310 and NONO_RS15320.
- H2O [cytosol] + ATP [cytosol] + L-Arabinose [extracellular space] => ADP [cytosol] + Phosphate [cytosol] + H+ [cytosol] + L-Arabinose [cytosol]. L-arabinose transport via ABC system, encoded by NONO_RS37270.
- H2O [cytosol] + ATP [cytosol] + Amylotriose [extracellular space] => ADP [cytosol] + Phosphate [cytosol] + H+ [cytosol] + Amylotriose [cytosol]. ATP phosphohydrolase (disaccharide-importing) (EC 3.6.3.18), encoded by NONO_RS36990 and NONO_RS36985.
- H2O [cytosol] + ATP [cytosol] + Maltose [extracellular space] => ADP [cytosol] + Phosphate [cytosol] + H+ [cytosol] + Maltose [cytosol]. Maltose-ABC transport (EC 3.6.3.18, 3.6.3.19, 3.A.1.1.-), encoded by NONO_RS37270 or (NONO_RS36990 and NONO_RS36985).
- H2O [cytosol] + ATP [cytosol] + Isethionate [extracellular space] => ADP [cytosol] + Phosphate [cytosol] + H+ [cytosol] + Isethionate [cytosol]. Isethionate transport via ABC system, encoded by NONO_RS23910 and NONO_RS23905 and NONO_RS35975 and NONO_RS23915 and NONO_RS23880 and NONO_RS35970.
- H2O [cytosol] + ATP [cytosol] + butanesulfonate [extracellular space] => ADP [cytosol] + Phosphate [cytosol] + H+ [cytosol] + butanesulfonate [cytosol]. butanesulfonate transport via ABC system, encoded by NONO_RS23910 and NONO_RS23905 and NONO_RS35975 and NONO_RS23915 and NONO_RS23880 and NONO_RS35970.
- H2O [cytosol] + ATP [cytosol] + BET [extracellular space] => ADP [cytosol] + Phosphate [cytosol] + H+ [cytosol] + BET [cytosol]. Glycine betaine transport via ABC system (EC 3.A.1.12.-), encoded by (NONO_RS22985 and NONO_RS31905) or (NONO_RS38440 and NONO_RS31915).
- H2O [cytosol] + ATP [cytosol] + L-Proline [extracellular space] => ADP [cytosol] + Phosphate [cytosol] + H+ [cytosol] + L-Proline [cytosol]. nonpolar-amino-acid-transporting ATPase (EC 3.6.3.22), encoded by (NONO_RS22985 and NONO_RS31905) or (NONO_RS38440 and NONO_RS31915).
- Mn2+ [extracellular space] + H+ [extracellular space] => Mn2+ [cytosol] + H+ [cytosol]. manganese transport in via proton symport (EC 2.A.55.-.-), encoded by NONO_RS04055 and NONO_RS09505.
- H2O [cytosol] + ATP [cytosol] + D-Ribose [extracellular space] => ADP [cytosol] + Phosphate [cytosol] + H+ [cytosol] + D-Ribose [cytosol]. monosaccharide-transporting ATPase (EC 3.6.3.17), encoded by NONO_RS14170.
- H2O [cytosol] + ATP [cytosol] + Sulfoacetate [extracellular space] => ADP [cytosol] + Phosphate [cytosol] + H+ [cytosol] + Sulfoacetate [cytosol]. sulfoacetate transport via ABC system, encoded by NONO_RS23910 and NONO_RS23905 and NONO_RS35975 and NONO_RS23915 and NONO_RS23880 and NONO_RS35970.
- H2O [cytosol] + ATP [cytosol] + Maltohexaose [extracellular space] => ADP [cytosol] + Phosphate [cytosol] + H+ [cytosol] + Maltohexaose [cytosol]. maltohexaose transport via ABC system, encoded by NONO_RS36990 or NONO_RS36985.
- H2O [cytosol] + ATP [cytosol] + L-Isoleucine [extracellular space] => ADP [cytosol] + Phosphate [cytosol] + H+ [cytosol] + L-Isoleucine [cytosol]. nonpolar-amino-acid-transporting ATPase (EC 3.6.3.22), encoded by NONO_RS24960 or NONO_RS24965.
- H2O [cytosol] + ATP [cytosol] + methanesulfonate [extracellular space] => ADP [cytosol] + Phosphate [cytosol] + H+ [cytosol] + methanesulfonate [cytosol]. methanesulfonate transport via ABC system, encoded by NONO_RS23910 and NONO_RS23905 and NONO_RS35975 and NONO_RS23915 and NONO_RS23880 and NONO_RS35970.
- H2O [cytosol] + ATP [cytosol] + L-Glutamine [extracellular space] => ADP [cytosol] + Phosphate [cytosol] + L-Glutamine [cytosol] + H+ [cytosol]. ATP phosphohydrolase (polar-amino-acid-importing) (EC 3.6.3.21, 7.4.2.1), encoded by NONO_RS12310 and NONO_RS35465 and NONO_RS12305.
- H2O [cytosol] + ATP [cytosol] + L-Valine [extracellular space] => ADP [cytosol] + Phosphate [cytosol] + H+ [cytosol] + L-Valine [cytosol]. nonpolar-amino-acid-transporting ATPase (EC 3.6.3.22), encoded by NONO_RS24960 or NONO_RS24965.
- H2O [cytosol] + ATP [cytosol] + D-Glucose [extracellular space] => ADP [cytosol] + Phosphate [cytosol] + D-Glucose [cytosol] + H+ [cytosol]. D-Glucose-ABC transport (EC 7.5.2.-), encoded by NONO_RS37270.

Genes: NONO_RS15825, NONO_RS37515, NONO_RS15820, NONO_RS37510, NONO_RS32100, NONO_RS37505, NONO_RS15810, NONO_RS24960, NONO_RS24965, NONO_RS15310, NONO_RS15320, NONO_RS23910, NONO_RS23905, NONO_RS35975, NONO_RS23915, NONO_RS23880, NONO_RS35970, NONO_RS20285, NONO_RS20280, NONO_RS20290, NONO_RS02900, NONO_RS37270, NONO_RS36990, NONO_RS36985, NONO_RS22985, NONO_RS31905, NONO_RS38440, NONO_RS31915, NONO_RS04055, NONO_RS09505, NONO_RS14170, NONO_RS12310, NONO_RS35465, NONO_RS12305